KB18 (AGStecher/OMM12-Resource): starch degradation I
Organism: Acutalibacter muris
9 reactions and 4 genes.

- H2O + Sucrose => D-Glucose + D-Fructose in the cytosol. sucrose glucohydrolase (EC 3.2.1.26, 3.2.1.48), encoded by QQR28615_1 or QQR29443_1 or QQR29444_1 or QQR32000_1.
- H2O + Amylotriose => Maltose + D-Glucose in the cytosol. Maltodextrin glucosidase (maltotriose) (EC 3.2.1.20), encoded by QQR32000_1.
- H2O + Maltose => 2 D-Glucose in the cytosol. maltose glucohydrolase (EC 3.2.1.20), encoded by QQR32000_1.
- 5 H2O + Dextrin => 6 D-Glucose in the cytosol. Maltodextrin glucosidase (dextrin) (EC 3.2.1.20), encoded by QQR32000_1.
- H2O + alpha-Maltose => 2 ALPHA-D-GLUCOSE in the cytosol. maltose glucohydrolase (EC 3.2.1.20), encoded by QQR32000_1.
- H2O + beta-Maltose => 2 ALPHA-D-GLUCOSE in the cytosol. maltose glucohydrolase (EC 3.2.1.20), encoded by QQR32000_1.
- H2O + Sucrose => beta-D-Glucose + D-Fructose in the cytosol. sucrose glucohydrolase (EC 3.2.1.20), encoded by QQR32000_1.
- H2O + Sucrose => D-Fructose + ALPHA-D-GLUCOSE in the cytosol. sucrose glucohydrolase (EC 3.2.1.20), encoded by QQR32000_1.
- 3 H2O + Maltodextrin => 4 D-Glucose in the cytosol. maltodextrin glucosidase (EC 3.2.1.20), encoded by QQR32000_1.